L-leucine degradation V (oxidative Stickland reaction) in an organism or community that the file does not name
Subsystem of Cecum.out.p_ctg.gfa.seq.fa.len.circular.fa.152 (ParkinsonLab/ChickenGIT_modeling), a genome-scale metabolic model of an organism or community that the file does not name. It holds 3 reactions and 1 gene.

1. L-Leucine:2-oxoglutarate aminotransferase, EC 2.6.1.42
   2-Oxoglutarate + L-Leucine <=> L-Glutamate + 4MOP  (cytosol)
   Genes: Cecum_out_p_ctg_gfa_seq_fa_len_circular__747393_748379
   KEGG R01090; MetaNetX MNXR96229

2. L-Valine:2-oxoglutarate aminotransferase, EC 2.6.1.42
   2-Oxoglutarate + L-Valine <=> L-Glutamate + 3-Methyl-2-oxobutanoate  (cytosol)
   Genes: Cecum_out_p_ctg_gfa_seq_fa_len_circular__747393_748379
   KEGG R01214; MetaNetX MNXR96230

3. L-Isoleucine:2-oxoglutarate aminotransferase, EC 2.6.1.42
   2-Oxoglutarate + L-Isoleucine <=> L-Glutamate + 3MOP  (cytosol)
   Genes: Cecum_out_p_ctg_gfa_seq_fa_len_circular__747393_748379
   KEGG R02199; MetaNetX MNXR96228